Pathway: Phenylalanine metabolism - Brucella abortus BER
KEGG pathway babs00360
Organism: Brucella abortus BER (Prokaryotes > Bacteria > Alphaproteobacteria > Brucella)
Genes are placed on KEGG's reference pathway by orthology. The organism may not use every step.
Class: Metabolism > Amino acid metabolism

Reactions:
  trans-Cinnamate => cis-3-(3-Carboxyethenyl)-3,5-cyclohexadiene-1,2-diol. trans-Cinnamate + Oxygen + NADH + H+ <=> cis-3-(3-Carboxyethenyl)-3,5-cyclohexadiene-1,2-diol + NAD+ (R06783, EC 1.14.12.19). Catalysed by 3-phenylpropionate/trans-cinnamate dioxygenase ferredoxin reductase component: thcD (DK51_3078).
  5-Carboxy-2-pentenoyl-CoA => (3S)-3-Hydroxyadipyl-CoA. 5-Carboxy-2-pentenoyl-CoA + H2O <=> (3S)-3-Hydroxyadipyl-CoA (R06942, EC 4.2.1.17). Catalysed by enoyl-CoA hydratase: DK51_1444, DK51_2410, DK51_2723.
  (3S)-3-Hydroxyadipyl-CoA => 3-Oxoadipyl-CoA. (3S)-3-Hydroxyadipyl-CoA + NAD+ <=> 3-Oxoadipyl-CoA + NADH + H+ (R06941, EC 1.1.1.157). Catalysed by 3-hydroxybutyryl-CoA dehydrogenase: DK51_1652, DK51_2409, DK51_2722.
  Phenylpropanoate => cis-3-(Carboxy-ethyl)-3,5-cyclo-hexadiene-1,2-diol. Phenylpropanoate + Oxygen + NADH + H+ <=> cis-3-(Carboxy-ethyl)-3,5-cyclo-hexadiene-1,2-diol + NAD+ (R06782, EC 1.14.12.19). Catalysed by 3-phenylpropionate/trans-cinnamate dioxygenase ferredoxin reductase component: thcD.
  Phenylpyruvate <=> L-Phenylalanine. L-Phenylalanine + 2-Oxoglutarate <=> Phenylpyruvate + L-Glutamate (R00694, EC 2.6.1.1, 2.6.1.9). Catalysed by aspartate aminotransferase: DK51_2; histidinol-phosphate aminotransferase: hisC (DK51_1634), DK51_810.
  D-Phenylalanine => Phenylpyruvate. D-Phenylalanine + H2O + Quinone <=> Phenylpyruvate + Ammonia + Hydroquinone (R01374, EC 1.4.5.1). Catalysed by D-amino-acid dehydrogenase: DK51_2893.
  D-Phenylalanine <=> Phenylpyruvate. D-Phenylalanine + 2-Oxoglutarate <=> Phenylpyruvate + D-Glutamate (R01582, EC 2.6.1.21). Catalysed by D-alanine transaminase: DK51_2883.
  2-Phenylacetamide => Phenylacetic acid. 2-Phenylacetamide + H2O <=> Phenylacetic acid + Ammonia (R02540, EC 3.5.1.4). Catalysed by amidase: DK51_2522, DK51_2739.
